A KEGG organism pathway
Organism: Bacillus sp. B25(2016b) (Prokaryotes > Bacteria > Bacilli > Bacillus)
The steps and any description are KEGG's general ones. This genome's genes are matched to them by orthology.
Only part of this genome's gene assignments is listed here.

Interactions and regulation (reference wiring, genes placed by orthology)
* D-Glucose is linked to BAQ53_24965 [crr] (relation type not given).
* BAQ53_24965 [crr] is linked to D-Glucose 6-phosphate (relation type not given).
* Maltose/D-Glucose is linked to BAQ53_24965 [crr] (relation type not given).
* BAQ53_24965 [crr] is linked to Maltose 6'-phosphate/D-Glucose 6-phosphate (relation type not given).
* D-Glucose/D-Glucoside is linked to BAQ53_18795 [ptsG] (relation type not given).
* BAQ53_18795 [ptsG] is linked to D-Glucose 6-phosphate (relation type not given).
* Arbutin/Salicin/Cellobiose is linked to BAQ53_24965 [crr] (relation type not given).
* BAQ53_24965 [crr] is linked to Arbutin 6-phosphate/Salicin 6-phosphate/6-Phospho-beta-D-glucosyl-(1,4)-D-glucose (relation type not given).
* alpha,alpha-Trehalose is linked to BAQ53_24965 [crr] (relation type not given).
* BAQ53_24965 [crr] is linked to alpha,alpha'-Trehalose 6-phosphate (relation type not given).
* N-Acetylmuramate is linked to BAQ53_24965 [crr] (relation type not given).
* BAQ53_24965 [crr] is linked to N-Acetylmuramic acid 6-phosphate (relation type not given).

Genes
* BAQ53_24965: PTS glucose transporter subunit IIA [K02777; EC 2.7.1.-]
* BAQ53_18795: PTS glucose transporter subunit IICBA [K20118; EC 2.7.1.199]

The pathway described above: Phosphotransferase system (PTS) - Bacillus sp. B25(2016b)
KEGG pathway babz02060
Class: Environmental Information Processing > Membrane transport

The phosphoenolpyruvate (PEP)-dependent phosphotransferase system (PTS) is a major mechanism used by bacteria for uptake of carbohydrates, particularly hexoses, hexitols, and disaccharides, where the source of energy is from PEP. The PTS consists of two general components, enzyme I (EI) and histidine phosphocarrier protein (HPr), and of membrane-bound sugar specific permeases (enzymes II). Each enzyme II (EII) complex consists of one or two hydrophobic integral membrane domains (domains C and D) and two hydrophilic domains (domains A and B). EII complexes may exist as distinct proteins or as a single multidomain protein. The PTS catalyzes the uptake of carbohydrates and their conversion into their respective phosphoesters during transport. There are four successive phosphoryl transfers in the PTS. Initial autophosphorylation of EI, using PEP as a substrate, is followed by transfer of the phosphoryl group from EI to HPr. EIIA catalyzes the self-phosphoryl transfer from HPr after which the phosphoryl group is transferred to histidine or cysteine residues of EIIB. The sugar is transported through the membrane-bound EIIC and is phosphorylated by the appropriate sugar-specific EIIB.
